starch biosynthesis in an organism or community that the file does not name
Subsystem of R_bromii_L263 (cumbof/muODE), a genome-scale metabolic model of an organism or community that the file does not name. It holds 14 reactions and 8 genes.

1. ATP:alpha-D-glucose-1-phosphate adenylyltransferase, EC 2.7.7.27
   ATP + Glucose-1-phosphate <=> PPi + ADPglucose  (cytosol)
   Genes: NZ_DS480312_1_265 or NZ_DS480312_1_266

2. glycogen synthase (ADPGlc), EC 2.4.1.21
   ADPglucose + glycogen(n-1) => ADP + Glycogen  (cytosol)
   Genes: NZ_DS480319_1_33

3. 1,4-alpha-glucan branching enzyme, EC 2.4.1.18
   Amylose <=> Glycogen  (cytosol)
   Genes: NZ_DS480312_1_522 or NZ_DS480326_1_50 or NZ_DS480328_1_45

4. alpha-D-Glucose 1-phosphate 1,6-phosphomutase, EC 5.4.2.2
   Glucose-1-phosphate <=> D-glucose-6-phosphate  (cytosol)
   Genes: NZ_DS480311_1_42

5. D-glucose-6-phosphate aldose-ketose-isomerase, EC 5.3.1.9
   D-glucose-6-phosphate <=> D-fructose-6-phosphate  (cytosol)
   Genes: NZ_DS480325_1_51

6. beta-D-Glucose 6-phosphate ketol-isomerase, EC 5.3.1.9
   beta-D-Glucose 6-phosphate <=> D-fructose-6-phosphate  (cytosol)
   Genes: NZ_DS480325_1_51

7. alpha-D-Glucose 6-phosphate ketol-isomerase, EC 5.3.1.9
   D-glucose-6-phosphate <=> beta-D-Glucose 6-phosphate  (cytosol)
   Genes: NZ_DS480325_1_51

8. alpha-D-glucose 1,6-phosphomutase, EC 5.4.2.2
   Glucose-1-phosphate <=> beta-D-Glucose 6-phosphate  (cytosol)
   Genes: NZ_DS480311_1_42

9. D-Ribose 1,5-phosphomutase, EC 5.4.2.2
   Ribose 1-phosphate <=> ribose-5-phosphate  (cytosol)
   Genes: NZ_DS480311_1_42

10. alpha-D-Hexose 1-phosphate 1,6-phosphomutase, EC 5.4.2.2
   alpha-D-Hexose 1-phosphate <=> alpha-D-Hexose 6-phosphate  (cytosol)
   Genes: NZ_DS480311_1_42

11. 1,4-alpha-glucan branching enzyme (glycogen -> bglycogen), EC 2.4.1.18
   branching glycogen => Glycogen  (cytosol)
   Genes: NZ_DS480312_1_522 or NZ_DS480326_1_50 or NZ_DS480328_1_45

12. D-Ribose 1,5-phosphomutase, EC 5.4.2.2
   Ribose 1-phosphate <=> alpha-D-Ribose 5-phosphate  (cytosol)
   Genes: NZ_DS480311_1_42

13. alpha-D-Glucose 6-phosphate ketol-isomerase, EC 5.3.1.9
   6-O-phosphonato-alpha-D-glucopyranose <=> 6-O-phosphonato-beta-D-fructofuranose  (cytosol)
   Genes: NZ_DS480325_1_51

14. rxn90051_c0, EC 2.4.1.21
   H2O + 4 ATP + 4 Glucose-1-phosphate => 4 PPi + 4 ADP + glycogen(n-1)  (cytosol)
   Genes: NZ_DS480319_1_33

Genes: NZ_DS480325_1_51, NZ_DS480312_1_265, NZ_DS480312_1_266, NZ_DS480311_1_42, NZ_DS480312_1_522, NZ_DS480326_1_50, NZ_DS480328_1_45, NZ_DS480319_1_33